A KEGG organism pathway
Organism: Arthrobacter sp. NyZ413 (Prokaryotes > Bacteria > Actinomycetota > Arthrobacter) (part 3 of 3)
The steps and any description are KEGG's general ones. This genome's genes are matched to them by orthology.

Further reactions:
- 2-Polyprenyl-6-methoxy-1,4-benzoquinone <=> 2-Polyprenyl-3-methyl-6-methoxy-1,4-benzoquinone. 2-Polyprenyl-6-methoxy-1,4-benzoquinone + S-Adenosyl-L-methionine <=> 2-Polyprenyl-3-methyl-6-methoxy-1,4-benzoquinone + S-Adenosyl-L-homocysteine (R08774). Catalysed by demethylmenaquinone methyltransferase / 2-methoxy-6-polyprenyl-1,4-benzoquinol methylase: ABCW42_16230.
- D-Fructose 6-phosphate <=> D-Fructose 1,6-bisphosphate. ATP + D-Fructose 6-phosphate <=> ADP + D-Fructose 1,6-bisphosphate (R00756, EC 2.7.1.11). Catalysed by ATP-dependent phosphofructokinase / diphosphate-dependent phosphofructokinase: ABCW42_03425, ABCW42_15730, ABCW42_19280.
- D-Fructose 1,6-bisphosphate <=> Glycerone phosphate + D-Glyceraldehyde 3-phosphate (R01068, EC 4.1.2.13). Catalysed by fructose-bisphosphate aldolase, class II: fbaA (ABCW42_01640), ABCW42_06720, ABCW42_20290.
- D-Glyceraldehyde 3-phosphate <=> Glycerone phosphate (R01015, EC 5.3.1.1). Catalysed by triosephosphate isomerase (TIM): ABCW42_01310, tpiA (ABCW42_11925).
- D-Glyceraldehyde 3-phosphate <=> 3-Phospho-D-glyceroyl phosphate. D-Glyceraldehyde 3-phosphate + Orthophosphate + NAD+ <=> 3-Phospho-D-glyceroyl phosphate + NADH + H+ (R01061, EC 1.2.1.12). Catalysed by glyceraldehyde 3-phosphate dehydrogenase (phosphorylating): gap (ABCW42_11935), ABCW42_12835, ABCW42_19300.
- D-Glyceraldehyde 3-phosphate + D-Fructose 6-phosphate <=> D-Erythrose 4-phosphate + D-Xylulose 5-phosphate. D-Fructose 6-phosphate + D-Glyceraldehyde 3-phosphate <=> D-Erythrose 4-phosphate + D-Xylulose 5-phosphate (R01067, EC 2.2.1.1). Catalysed by transketolase: ABCW42_10170, tkt (ABCW42_11885), ABCW42_17545, ABCW42_17550, tkt (ABCW42_19285).
- D-Glyceraldehyde 3-phosphate + Sedoheptulose 7-phosphate <=> D-Xylulose 5-phosphate + D-Ribose 5-phosphate. Sedoheptulose 7-phosphate + D-Glyceraldehyde 3-phosphate <=> D-Ribose 5-phosphate + D-Xylulose 5-phosphate (R01641, EC 2.2.1.1). Catalysed by transketolase: ABCW42_10170, tkt, ABCW42_17545, ABCW42_17550.
- D-Ribose 5-phosphate <=> 5-Phospho-alpha-D-ribose 1-diphosphate. ATP + D-Ribose 5-phosphate <=> AMP + 5-Phospho-alpha-D-ribose 1-diphosphate (R01049, EC 2.7.6.1). Catalysed by ribose-phosphate pyrophosphokinase: ABCW42_06285.
- D-Ribose 5-phosphate <=> D-Ribulose 5-phosphate (R01056, EC 5.3.1.6). Catalysed by ribose 5-phosphate isomerase B: ABCW42_01315, ABCW42_12715, ABCW42_17575, ABCW42_19305.
- D-Glyceraldehyde 3-phosphate + Sedoheptulose 7-phosphate <=> D-Erythrose 4-phosphate + D-Fructose 6-phosphate. Sedoheptulose 7-phosphate + D-Glyceraldehyde 3-phosphate <=> D-Erythrose 4-phosphate + D-Fructose 6-phosphate (R08575, EC 2.2.1.2). Catalysed by transaldolase: tal (ABCW42_09595), tal (ABCW42_11890), tal (ABCW42_19290).
- D-Fructose 6-phosphate <=> D-Fructose 1,6-bisphosphate. D-Fructose 1,6-bisphosphate + H2O <=> D-Fructose 6-phosphate + Orthophosphate (R00762, EC 3.1.3.11). Catalysed by fructose-1,6-bisphosphatase II: glpX (ABCW42_06125).
- D-Fructose 6-phosphate <=> D-Fructose 1,6-bisphosphate. Diphosphate + D-Fructose 6-phosphate <=> Orthophosphate + D-Fructose 1,6-bisphosphate (R00764, EC 2.7.1.90). Catalysed by ATP-dependent phosphofructokinase / diphosphate-dependent phosphofructokinase: ABCW42_03425, ABCW42_15730, ABCW42_19280.
- L-2-Aminoadipate <=> 2-Oxoadipate. L-2-Aminoadipate + 2-Oxoglutarate <=> 2-Oxoadipate + L-Glutamate (R01939, EC 2.6.1.39). Catalysed by 2-aminoadipate transaminase: ABCW42_19480.
- 2-Oxoadipate <=> Glutaryl-CoA. 2-Oxoadipate + CoA + NAD+ <=> Glutaryl-CoA + CO2 + NADH + H+ (R01933, EC 1.2.1.-). Catalysed by dihydrolipoyl dehydrogenase: lpdA.
- Glutaryl-CoA <=> Crotonoyl-CoA. Glutaryl-CoA + Electron-transferring flavoprotein <=> Crotonoyl-CoA + Reduced electron-transferring flavoprotein + CO2 (R02488, EC 1.3.8.6). Catalysed by glutaryl-CoA dehydrogenase: ABCW42_02225, ABCW42_06925, ABCW42_15950, ABCW42_21180.
- Indole <=> L-Tryptophan. L-Serine + Indole <=> L-Tryptophan + H2O (R00674, EC 4.2.1.20). Catalysed by tryptophan synthase alpha chain: trpA; tryptophan synthase beta chain: trpB.
- L-Arginine <=> Urea + L-Ornithine. L-Arginine + H2O <=> L-Ornithine + Urea (R00551, EC 3.5.3.1). Catalysed by arginase: ABCW42_08830.
- L-Arginine <=> Agmatine. L-Arginine <=> Agmatine + CO2 (R00566, EC 4.1.1.19). Catalysed by arginine decarboxylase: ABCW42_17750.
- Agmatine <=> N-Carbamoylputrescine. Agmatine + H2O <=> N-Carbamoylputrescine + Ammonia (R01416, EC 3.5.3.12). Catalysed by agmatine deiminase: ABCW42_12500.
- Propanoyl-CoA <=> (S)-Methylmalonyl-CoA. ATP + Propanoyl-CoA + HCO3- <=> ADP + Orthophosphate + (S)-Methylmalonyl-CoA (R01859, EC 6.4.1.3). Catalysed by acetyl-CoA/propionyl-CoA/long-chain acyl-CoA carboxylase, biotin carboxylase, biotin carboxyl carrier protein: ABCW42_06505; propionyl-CoA/long-chain acyl-CoA carboxylase carboxyl transferase subunit: ABCW42_06545; acyl-CoA carboxylase epsilon subunit: ABCW42_06540.
- Prephenate <=> 3-(4-Hydroxyphenyl)pyruvate. Prephenate + NAD+ <=> 3-(4-Hydroxyphenyl)pyruvate + CO2 + NADH + H+ (R01728, EC 1.3.1.12). Catalysed by prephenate dehydrogenase: ABCW42_07725.
- Isocitrate <=> Oxalosuccinate. Isocitrate + NADP+ <=> Oxalosuccinate + NADPH + H+ (R01899, EC 1.1.1.42). Catalysed by isocitrate dehydrogenase: ABCW42_05655.
- Oxalosuccinate <=> 2-Oxoglutarate. Oxalosuccinate <=> 2-Oxoglutarate + CO2 (R00268, EC 1.1.1.42). Catalysed by isocitrate dehydrogenase: ABCW42_05655.
- (S)-Malate <=> Oxaloacetate. (S)-Malate + Quinone <=> Oxaloacetate + Hydroquinone (R00361, EC 1.1.5.4). Catalysed by malate dehydrogenase (quinone): ABCW42_13335.
- (S)-Malate <=> Fumarate. (S)-Malate <=> Fumarate + H2O (R01082, EC 4.2.1.2). Catalysed by fumarate hydratase, class II: ABCW42_06110.
- D-Glucose 1-phosphate <=> alpha-D-Glucose 6-phosphate (R00959, EC 5.4.2.2). Catalysed by phosphoglucomutase: pgm (ABCW42_00285).
- alpha-D-Glucose 6-phosphate <=> beta-D-Glucose 6-phosphate (R02739, EC 5.3.1.9). Catalysed by glucose-6-phosphate isomerase: ABCW42_09685, ABCW42_11895.
- beta-D-Glucose 6-phosphate <=> D-Glucono-1,5-lactone 6-phosphate. beta-D-Glucose 6-phosphate + NADP+ <=> D-Glucono-1,5-lactone 6-phosphate + NADPH + H+ (R02736, EC 1.1.1.363, 1.1.1.49). Catalysed by glucose-6-phosphate 1-dehydrogenase: zwf (ABCW42_09680), zwf (ABCW42_11900), ABCW42_13070, zwf (ABCW42_19355).
- D-Glucono-1,5-lactone 6-phosphate <=> 6-Phospho-D-gluconate. D-Glucono-1,5-lactone 6-phosphate + H2O <=> 6-Phospho-D-gluconate (R02035, EC 3.1.1.31). Catalysed by 6-phosphogluconolactonase: pgl (ABCW42_11910).
- 6-Phospho-D-gluconate <=> D-Ribulose 5-phosphate. 6-Phospho-D-gluconate + NADP+ <=> D-Ribulose 5-phosphate + CO2 + NADPH + H+ (R01528, EC 1.1.1.44). Catalysed by 6-phosphogluconate dehydrogenase: gnd (ABCW42_00015), gndA (ABCW42_12880), gnd (ABCW42_19425).
- 6-Phospho-D-gluconate <=> D-Ribulose 5-phosphate. 6-Phospho-D-gluconate + NAD+ <=> D-Ribulose 5-phosphate + CO2 + NADH + H+ (R10221, EC 1.1.1.343). Catalysed by 6-phosphogluconate dehydrogenase: gnd, gndA.
- beta-D-Glucose 6-phosphate <=> D-Glucono-1,5-lactone 6-phosphate. beta-D-Glucose 6-phosphate + NAD+ <=> D-Glucono-1,5-lactone 6-phosphate + NADH + H+ (R10907, EC 1.1.1.363). Catalysed by glucose-6-phosphate 1-dehydrogenase: zwf, ABCW42_13070.
- alpha-D-Glucose 6-phosphate <=> beta-D-Fructose 6-phosphate (R02740, EC 5.3.1.9). Catalysed by glucose-6-phosphate isomerase: ABCW42_09685, ABCW42_11895.
- alpha-D-Glucose 6-phosphate <=> D-Fructose 6-phosphate (R13199, EC 5.3.1.9). Catalysed by glucose-6-phosphate isomerase: ABCW42_09685, ABCW42_11895.
- D-Glucose 1-phosphate <=> D-Glucose 6-phosphate (R08639, EC 5.4.2.2). Catalysed by phosphoglucomutase: pgm.
- D-Glucose 6-phosphate <=> D-Glucose. ATP + D-Glucose <=> ADP + D-Glucose 6-phosphate (R00299, EC 2.7.1.2). Catalysed by glucokinase: ABCW42_02775, ABCW42_06710, ABCW42_07910.
- D-Gluconic acid <=> 6-Phospho-D-gluconate. ATP + D-Gluconic acid <=> ADP + 6-Phospho-D-gluconate (R01737, EC 2.7.1.12). Catalysed by gluconokinase: ABCW42_14290.
- D-Glucose 6-phosphate <=> D-Fructose 6-phosphate (R00771, EC 5.3.1.9). Catalysed by glucose-6-phosphate isomerase: ABCW42_09685, ABCW42_11895.
- D-Glucose 6-phosphate <=> 1D-myo-Inositol 3-phosphate (R07324, EC 5.5.1.4). Catalysed by myo-inositol-1-phosphate synthase: ABCW42_15245.
- 1D-myo-Inositol 3-phosphate <=> myo-Inositol. 1D-myo-Inositol 3-phosphate + H2O <=> myo-Inositol + Orthophosphate (R01187, EC 3.1.3.25). Catalysed by myo-inositol-1(or 4)-monophosphatase: ABCW42_03410, ABCW42_06585.
- myo-Inositol <=> 2,4,6/3,5-Pentahydroxycyclohexanone. myo-Inositol + NAD+ <=> 2,4,6/3,5-Pentahydroxycyclohexanone + NADH + H+ (R01183, EC 1.1.1.18). Catalysed by myo-inositol 2-dehydrogenase / D-chiro-inositol 1-dehydrogenase: ABCW42_03605, iolG (ABCW42_03610), ABCW42_04740, ABCW42_04775, ABCW42_15865, ABCW42_18920.
- Starch <=> D-Glucose 1-phosphate. Starch + Orthophosphate <=> Amylose + D-Glucose 1-phosphate (R02111, EC 2.4.1.1). Catalysed by glycogen phosphorylase: glgP (ABCW42_01995), glgP (ABCW42_03035); 4-alpha-glucanotransferase: malQ (ABCW42_00765); 4-alpha-glucanotransferase: ABCW42_01280.
- Starch <=> Maltose + Dextrin. Starch <=> Dextrin + Maltose (R02112, EC 3.2.1.1). Catalysed by maltose alpha-D-glucosyltransferase / alpha-amylase: treS (ABCW42_03045).
- Maltodextrin <=> Maltose. Maltodextrin + H2O <=> Maltose (R11262, EC 3.2.1.1). Catalysed by maltose alpha-D-glucosyltransferase / alpha-amylase: treS.
- L-Homoserine <=> O-Succinyl-L-homoserine. Succinyl-CoA + L-Homoserine <=> CoA + O-Succinyl-L-homoserine (R01777, EC 2.3.1.46). Catalysed by homoserine O-acetyltransferase/O-succinyltransferase: ABCW42_06755.
- O-Succinyl-L-homoserine <=> Succinate + L-Cystathionine. O-Succinyl-L-homoserine + L-Cysteine <=> L-Cystathionine + Succinate (R03260, EC 2.5.1.48). Catalysed by cystathionine gamma-synthase: ABCW42_02955, ABCW42_15965.
- Succinate <=> Succinyl-CoA. ATP + Succinate + CoA <=> ADP + Orthophosphate + Succinyl-CoA (R00405, EC 6.2.1.5). Catalysed by succinyl-CoA synthetase alpha subunit: sucD (ABCW42_04705); succinyl-CoA synthetase beta subunit: sucC (ABCW42_04700).
- Succinate <=> Fumarate. Quinone + Succinate <=> Hydroquinone + Fumarate (R02164, EC 1.3.5.1). Catalysed by succinate dehydrogenase flavoprotein subunit: sdhA (ABCW42_05860); succinate dehydrogenase iron-sulfur subunit: ABCW42_05855; succinate dehydrogenase cytochrome b subunit: sdhC (ABCW42_05870); succinate dehydrogenase membrane anchor subunit: ABCW42_05865.
- L-Threonine <=> Glycine. L-Threonine <=> Glycine + Acetaldehyde (R00751, EC 4.1.2.48). Catalysed by threonine aldolase: ABCW42_08410.
- L-Threonine <=> 2-Oxobutanoate. L-Threonine <=> 2-Oxobutanoate + Ammonia (R00996, EC 4.3.1.19). Catalysed by threonine dehydratase: ilvA, ABCW42_17455.
- beta-Citronellol <=> (R)-(+)-Citronellal. beta-Citronellol + NAD+ <=> (R)-(+)-Citronellal + NADH + H+ (R10125, EC 1.1.1.-). Catalysed by citronellol/citronellal dehydrogenase: ABCW42_06550.
- Penicillin <=> Penicilloic acid. Penicillin + H2O <=> Penicilloic acid (R06363, EC 3.5.2.6). Catalysed by beta-lactamase class A: ABCW42_17625.
- Fe-coproporphyrin III <=> Coproporphyrin III. Fe-coproporphyrin III + 2 H+ <=> Coproporphyrin III + Fe2+ (R11329, EC 4.99.1.9). Catalysed by protoporphyrin/coproporphyrin ferrochelatase: ABCW42_14455.
- Aminofructose 6-phosphate <=> Iminoerythrose 4-phosphate. Aminofructose 6-phosphate + D-Ribose 5-phosphate <=> Iminoerythrose 4-phosphate + Sedoheptulose 7-phosphate (R06590, EC 2.2.1.1). Catalysed by transketolase: ABCW42_10170, tkt, ABCW42_17545, ABCW42_17550.
- Cadaverine <=> 5-Aminopentanal. Cadaverine + H2O + Oxygen <=> 5-Aminopentanal + Ammonia + Hydrogen peroxide (R06740, EC 1.4.3.21). Catalysed by primary-amine oxidase: ABCW42_02045, ABCW42_04845, ABCW42_09605, ABCW42_10045, ABCW42_11450, ABCW42_19320, ABCW42_19430.
- AMP <=> ADP. ATP + AMP <=> 2 ADP (R00127, EC 2.7.4.3). Catalysed by adenylate kinase: ABCW42_15480, ABCW42_17450, ABCW42_21710.
- IMP <=> 1-(5'-Phosphoribosyl)-5-formamido-4-imidazolecarboxamide. IMP + H2O <=> 1-(5'-Phosphoribosyl)-5-formamido-4-imidazolecarboxamide (R01127, EC 3.5.4.10). Catalysed by phosphoribosylaminoimidazolecarboxamide formyltransferase / IMP cyclohydrolase: purH (ABCW42_05645).
- IMP <=> Xanthosine 5'-phosphate. IMP + NAD+ + H2O <=> Xanthosine 5'-phosphate + NADH + H+ (R01130, EC 1.1.1.205). Catalysed by IMP dehydrogenase: ABCW42_15135, guaB (ABCW42_15140).
- Xanthosine 5'-phosphate <=> Xanthine. Xanthosine 5'-phosphate + Diphosphate <=> Xanthine + 5-Phospho-alpha-D-ribose 1-diphosphate (R02142, EC 2.4.2.8). Catalysed by hypoxanthine phosphoribosyltransferase: hpt (ABCW42_00455).
- Xanthosine 5'-phosphate <=> Xanthosine. Xanthosine 5'-phosphate + H2O <=> Xanthosine + Orthophosphate (R02719, EC 3.1.3.5). Catalysed by 5'-nucleotidase: ABCW42_01630.
- Xanthosine <=> Xanthine. Xanthosine + H2O <=> Xanthine + D-Ribose (R02143, EC 3.2.2.1). Catalysed by purine nucleosidase: ABCW42_08385.
- Xanthosine <=> Xanthine. Xanthosine + Orthophosphate <=> Xanthine + alpha-D-Ribose 1-phosphate (R02297, EC 2.4.2.1). Catalysed by purine-nucleoside phosphorylase: ABCW42_06475.
- Sulfate <=> Adenylyl sulfate. ATP + Sulfate <=> Diphosphate + Adenylyl sulfate (R00529, EC 2.7.7.4). Catalysed by sulfate adenylyltransferase subunit 1: ABCW42_16185; sulfate adenylyltransferase subunit 2: cysD (ABCW42_16190).
- Ethanol <=> Acetaldehyde. Ethanol + NADP+ <=> Acetaldehyde + NADPH + H+ (R00746, EC 1.1.1.2). Catalysed by alcohol dehydrogenase (NADP+): ABCW42_12160, ABCW42_13785.
- Ethanol <=> Acetaldehyde. Ethanol + NAD+ <=> Acetaldehyde + NADH + H+ (R00754, EC 1.1.1.1). Catalysed by alcohol dehydrogenase, propanol-preferring: ABCW42_09180, adhP (ABCW42_16090), ABCW42_19385, ABCW42_20340.
- 5-Phosphoribosylamine <=> 5-Phospho-alpha-D-ribose 1-diphosphate. 5-Phosphoribosylamine + Diphosphate + L-Glutamate <=> L-Glutamine + 5-Phospho-alpha-D-ribose 1-diphosphate + H2O (R01072, EC 2.4.2.14). Catalysed by amidophosphoribosyltransferase: purF (ABCW42_17895).
- L-Leucine <=> 4-Methyl-2-oxopentanoate. L-Leucine + 2-Oxoglutarate <=> 4-Methyl-2-oxopentanoate + L-Glutamate (R01090, EC 2.6.1.42). Catalysed by branched-chain amino acid aminotransferase: ABCW42_13240, ABCW42_20130.
- Butanoyl-CoA <=> Crotonoyl-CoA. Butanoyl-CoA + FAD <=> FADH2 + Crotonoyl-CoA (R01175, EC 1.3.3.6, 1.3.8.7). Catalysed by acyl-CoA oxidase: ABCW42_11685; acyl-CoA dehydrogenase: ABCW42_08775.
- alpha-D-Glucose <=> beta-D-Glucose (R01602, EC 5.1.3.3). Catalysed by aldose 1-epimerase: ABCW42_06035, ABCW42_19765, ABCW42_20285.
- beta-D-Glucose <=> beta-D-Glucose 6-phosphate. ATP + beta-D-Glucose <=> ADP + beta-D-Glucose 6-phosphate (R01600, EC 2.7.1.2). Catalysed by glucokinase: ABCW42_02775, ABCW42_06710, ABCW42_07910.
- beta-D-Glucose <=> beta-D-Glucose 6-phosphate. Polyphosphate + beta-D-Glucose <=> Polyphosphate + beta-D-Glucose 6-phosphate (R02187, EC 2.7.1.63). Catalysed by polyphosphate glucokinase: ABCW42_08110.
- Apo-[acyl-carrier protein] <=> Acyl-carrier protein. CoA + Apo-[acyl-carrier protein] <=> Adenosine 3',5'-bisphosphate + Acyl-carrier protein (R01625, EC 2.7.8.7). Catalysed by holo-[acyl-carrier protein] synthase: ABCW42_15275.
- alpha-D-Glucose <=> alpha-D-Glucose 6-phosphate. ATP + alpha-D-Glucose <=> ADP + alpha-D-Glucose 6-phosphate (R01786, EC 2.7.1.2). Catalysed by glucokinase: ABCW42_02775, ABCW42_06710, ABCW42_07910.
- alpha-D-Glucose <=> alpha-D-Glucose 6-phosphate. Polyphosphate + alpha-D-Glucose <=> Polyphosphate + alpha-D-Glucose 6-phosphate (R02189, EC 2.7.1.63). Catalysed by polyphosphate glucokinase: ABCW42_08110.
- N-Acetylornithine <=> N-Acetyl-L-glutamate 5-semialdehyde. N-Acetylornithine + 2-Oxoglutarate <=> N-Acetyl-L-glutamate 5-semialdehyde + L-Glutamate (R02283, EC 2.6.1.11). Catalysed by acetylornithine/N-succinyldiaminopimelate aminotransferase: ABCW42_07520.
- Bilirubin beta-diglucuronide <=> D-Urobilinogen. Bilirubin beta-diglucuronide + 2 H2O + 3 Reduced acceptor <=> D-Urobilinogen + 2 D-Glucuronate + 3 Acceptor (R04979, EC 3.2.1.31). Catalysed by beta-glucuronidase: uidA (ABCW42_14950).
- Prunasin <=> Mandelonitrile. Prunasin + H2O <=> Mandelonitrile + D-Glucose (R02558, EC 3.2.1.21). Catalysed by beta-glucosidase: ABCW42_01340, ABCW42_03465; beta-glucosidase: ABCW42_15590.
- (R,R)-Butane-2,3-diol <=> (R)-Acetoin. (R,R)-Butane-2,3-diol + NAD+ <=> (R)-Acetoin + NADH + H+ (R02946, EC 1.1.1.4). Catalysed by meso-butanediol dehydrogenase / (S,S)-butanediol dehydrogenase / diacetyl reductase: ABCW42_08845.
- Prunasin <=> Amygdalin. Prunasin + D-Glucose <=> Amygdalin + H2O (R02985, EC 3.2.1.21). Catalysed by beta-glucosidase: ABCW42_01340, ABCW42_03465; beta-glucosidase: ABCW42_15590.
- (S)-3-Hydroxybutanoyl-CoA <=> Crotonoyl-CoA. (S)-3-Hydroxybutanoyl-CoA <=> Crotonoyl-CoA + H2O (R03026, EC 4.2.1.150, 4.2.1.17). Catalysed by enoyl-CoA hydratase: ABCW42_01555; short-chain-enoyl-CoA hydratase: ABCW42_21635.
- (S)-2-Methylbutanoyl-CoA <=> 2-Methylbut-2-enoyl-CoA. (S)-2-Methylbutanoyl-CoA + Acceptor <=> 2-Methylbut-2-enoyl-CoA + Reduced acceptor (R03172, EC 1.3.8.5, 1.3.8.7). Catalysed by acyl-CoA dehydrogenase: ABCW42_08775; short-chain 2-methylacyl-CoA dehydrogenase: ABCW42_07050.
- Links (S)-2-Methylbutanoyl-CoA and CoA. (S)-2-Methylbutanoyl-CoA + Enzyme N6-(dihydrolipoyl)lysine <=> CoA + [Dihydrolipoyllysine-residue (2-methylpropanoyl)transferase] S-(2-methylbutanoyl)dihydrolipoyllysine (R03174, EC 2.3.1.168). Catalysed by 2-oxoisovalerate dehydrogenase E2 component (dihydrolipoyl transacylase): ABCW42_07030, ABCW42_16545, ABCW42_19500.
- (S,S)-Butane-2,3-diol <=> (S)-Acetoin. (S,S)-Butane-2,3-diol + NAD+ <=> (S)-Acetoin + NADH + H+ (R03707, EC 1.1.1.76). Catalysed by meso-butanediol dehydrogenase / (S,S)-butanediol dehydrogenase / diacetyl reductase: ABCW42_08845.
- 5-Phosphoribosylamine <=> 5'-Phosphoribosylglycinamide. ATP + 5-Phosphoribosylamine + Glycine <=> ADP + Orthophosphate + 5'-Phosphoribosylglycinamide (R04144, EC 6.3.4.13). Catalysed by phosphoribosylamine---glycine ligase: purD (ABCW42_17295).
- 5'-Phosphoribosylglycinamide <=> 5'-Phosphoribosyl-N-formylglycinamide. 10-Formyltetrahydrofolate + 5'-Phosphoribosylglycinamide <=> Tetrahydrofolate + 5'-Phosphoribosyl-N-formylglycinamide (R04325, EC 2.1.2.2). Catalysed by phosphoribosylglycinamide formyltransferase 1: purN (ABCW42_05630).
- 5'-Phosphoribosyl-N-formylglycinamide <=> 2-(Formamido)-N1-(5'-phosphoribosyl)acetamidine. ATP + 5'-Phosphoribosyl-N-formylglycinamide + L-Glutamine + H2O <=> ADP + Orthophosphate + 2-(Formamido)-N1-(5'-phosphoribosyl)acetamidine + L-Glutamate (R04463, EC 6.3.5.3). Catalysed by phosphoribosylformylglycinamidine synthase subunit PurS: purS (ABCW42_01730); phosphoribosylformylglycinamidine synthase subunit PurQ / glutaminase: purQ; phosphoribosylformylglycinamidine synthase subunit PurL: purL (ABCW42_01720).
- 2-(Formamido)-N1-(5'-phosphoribosyl)acetamidine <=> Aminoimidazole ribotide. ATP + 2-(Formamido)-N1-(5'-phosphoribosyl)acetamidine <=> ADP + Orthophosphate + Aminoimidazole ribotide (R04208, EC 6.3.3.1). Catalysed by phosphoribosylformylglycinamidine cyclo-ligase: purM (ABCW42_17900).
- Aminoimidazole ribotide <=> 5-Carboxyamino-1-(5-phospho-D-ribosyl)imidazole. ATP + Aminoimidazole ribotide + HCO3- <=> ADP + Orthophosphate + 5-Carboxyamino-1-(5-phospho-D-ribosyl)imidazole (R07404, EC 6.3.4.18). Catalysed by 5-(carboxyamino)imidazole ribonucleotide synthase: ABCW42_06145.
- 5-Carboxyamino-1-(5-phospho-D-ribosyl)imidazole <=> 1-(5-Phospho-D-ribosyl)-5-amino-4-imidazolecarboxylate (R07405, EC 5.4.99.18). Catalysed by 5-(carboxyamino)imidazole ribonucleotide mutase: purE (ABCW42_06140).
- 1-(5-Phospho-D-ribosyl)-5-amino-4-imidazolecarboxylate <=> 1-(5'-Phosphoribosyl)-5-amino-4-(N-succinocarboxamide)-imidazole. ATP + 1-(5-Phospho-D-ribosyl)-5-amino-4-imidazolecarboxylate + L-Aspartate <=> ADP + Orthophosphate + 1-(5'-Phosphoribosyl)-5-amino-4-(N-succinocarboxamide)-imidazole (R04591, EC 6.3.2.6). Catalysed by phosphoribosylaminoimidazole-succinocarboxamide synthase: ABCW42_17290.
- 1-(5'-Phosphoribosyl)-5-amino-4-(N-succinocarboxamide)-imidazole <=> 1-(5'-Phosphoribosyl)-5-amino-4-imidazolecarboxamide. 1-(5'-Phosphoribosyl)-5-amino-4-(N-succinocarboxamide)-imidazole <=> Fumarate + 1-(5'-Phosphoribosyl)-5-amino-4-imidazolecarboxamide (R04559, EC 4.3.2.2). Catalysed by adenylosuccinate lyase: purB (ABCW42_19535).
- 1-(5'-Phosphoribosyl)-5-amino-4-imidazolecarboxamide <=> 1-(5'-Phosphoribosyl)-5-formamido-4-imidazolecarboxamide. 10-Formyltetrahydrofolate + 1-(5'-Phosphoribosyl)-5-amino-4-imidazolecarboxamide <=> Tetrahydrofolate + 1-(5'-Phosphoribosyl)-5-formamido-4-imidazolecarboxamide (R04560, EC 2.1.2.3). Catalysed by phosphoribosylaminoimidazolecarboxamide formyltransferase / IMP cyclohydrolase: purH.
- (2S,3S)-3-Hydroxy-2-methylbutanoyl-CoA <=> 2-Methylbut-2-enoyl-CoA. (2S,3S)-3-Hydroxy-2-methylbutanoyl-CoA <=> 2-Methylbut-2-enoyl-CoA + H2O (R04204, EC 4.2.1.17). Catalysed by enoyl-CoA hydratase: ABCW42_01555.
- 2-Octaprenyl-6-methoxy-1,4-benzoquinone <=> 2-Octaprenyl-3-methyl-6-methoxy-1,4-benzoquinone. 2-Octaprenyl-6-methoxy-1,4-benzoquinone + S-Adenosyl-L-methionine <=> 2-Octaprenyl-3-methyl-6-methoxy-1,4-benzoquinone + S-Adenosyl-L-homocysteine (R04990). Catalysed by demethylmenaquinone methyltransferase / 2-methoxy-6-polyprenyl-1,4-benzoquinol methylase: ABCW42_16230.
- dTDP-6-deoxy-beta-L-talose <=> dTDP-L-rhamnose (R10279, EC 5.1.3.25). Catalysed by dTDP-L-rhamnose 4-epimerase: ABCW42_08945.
- meso-2,3-Butanediol <=> (R)-Acetoin. meso-2,3-Butanediol + NAD+ <=> (R)-Acetoin + NADH + H+ (R10505, EC 1.1.1.-). Catalysed by meso-butanediol dehydrogenase / (S,S)-butanediol dehydrogenase / diacetyl reductase: ABCW42_08845.
- Very-long-chain acyl-CoA <=> Very-long-chain alpha-carboxyacyl-CoA. ATP + Very-long-chain acyl-CoA + HCO3- <=> ADP + Orthophosphate + Very-long-chain alpha-carboxyacyl-CoA (R13256, EC 6.4.1.-). Catalysed by acetyl-CoA/propionyl-CoA/long-chain acyl-CoA carboxylase, biotin carboxylase, biotin carboxyl carrier protein: ABCW42_06505; propionyl-CoA/long-chain acyl-CoA carboxylase carboxyl transferase subunit: ABCW42_06545; acyl-CoA carboxylase epsilon subunit: ABCW42_06540.
- Links Very-long-chain (3R)-3-hydroxyacyl-[acyl-carrier protein] and Very-long-chain 3-oxoacyl-[acyl-carrier protein]. Very-long-chain (3R)-3-hydroxyacyl-[acyl-carrier protein] + NADP+ <=> Very-long-chain 3-oxoacyl-[acyl-carrier protein] + NADPH + H+ (R13263, EC 1.1.1.-). Catalysed by meromycolic acid 3-oxoacyl-[acyl-carrier protein] reductase: ABCW42_21805.
- Links Very-long-chain acyl-[acyl-carrier protein] and Very-long-chain trans-2-enoyl-[acyl-carrier protein]. Very-long-chain acyl-[acyl-carrier protein] + NAD+ <=> Very-long-chain trans-2-enoyl-[acyl-carrier protein] + NADH + H+ (R13265, EC 1.3.1.118). Catalysed by meromycolic acid enoyl-[acyl-carrier protein] reductase: fabI.
- UDP-glucose <=> D-Glucose 1-phosphate. UTP + D-Glucose 1-phosphate <=> Diphosphate + UDP-glucose (R00289, EC 2.7.7.9). Catalysed by UTP--glucose-1-phosphate uridylyltransferase: galU (ABCW42_15085), galU (ABCW42_16625).
- D-Fructose <=> D-Fructose 6-phosphate. ATP + D-Fructose <=> ADP + D-Fructose 6-phosphate (R00760, EC 2.7.1.4). Catalysed by fructokinase: ABCW42_00230, ABCW42_01385.
- Sucrose <=> D-Fructose. Sucrose + H2O <=> D-Fructose + D-Glucose (R00801, EC 3.2.1.20, 3.2.1.26). Catalysed by alpha-glucosidase: ABCW42_01435, ABCW42_15895; beta-fructofuranosidase: ABCW42_16280.
- UDP-glucose <=> alpha,alpha'-Trehalose 6-phosphate. UDP-glucose + alpha-D-Glucose 6-phosphate <=> UDP + alpha,alpha'-Trehalose 6-phosphate (R02737, EC 2.4.1.15). Catalysed by trehalose 6-phosphate synthase: ABCW42_03145.
- alpha,alpha'-Trehalose 6-phosphate <=> alpha,alpha-Trehalose. alpha,alpha'-Trehalose 6-phosphate + H2O <=> alpha,alpha-Trehalose + Orthophosphate (R02778, EC 3.1.3.12). Catalysed by trehalose 6-phosphate phosphatase: otsB (ABCW42_03140).
- (S)-3-Methyl-2-oxopentanoic acid + Enzyme N6-(lipoyl)lysine <=> [Dihydrolipoyllysine-residue (2-methylpropanoyl)transferase] S-(2-methylbutanoyl)dihydrolipoyllysine + CO2 (R04225, EC 1.2.4.4). Catalysed by 2-oxoisovalerate dehydrogenase E1 component subunit alpha: pdhA (ABCW42_07020), ABCW42_13415, ABCW42_16555, pdhA (ABCW42_19510); 2-oxoisovalerate dehydrogenase E1 component subunit beta: ABCW42_07025, ABCW42_13420, ABCW42_16550, ABCW42_19505.
- Enzyme N6-(dihydrolipoyl)lysine + NAD+ <=> Enzyme N6-(lipoyl)lysine + NADH + H+ (R07618, EC 1.8.1.4). Catalysed by dihydrolipoyl dehydrogenase: lpdA.
- Long-chain acyl-[acyl-carrier protein] + NAD+ <=> Long-chain trans-2-enoyl-[acyl-carrier protein] + NADH + H+ (R13261, EC 1.3.1.118). Catalysed by meromycolic acid enoyl-[acyl-carrier protein] reductase: fabI.

This pathway is Biosynthesis of secondary metabolites - Arthrobacter sp. NyZ413.
KEGG pathway artn01110

Modules complete in this genome:
- Valine/isoleucine biosynthesis, pyruvate => valine / 2-oxobutanoate => isoleucine (M00019)
- Cysteine biosynthesis, serine => cysteine (M00021)
- Shikimate pathway, phosphoenolpyruvate + erythrose-4P => chorismate (M00022)
- Histidine biosynthesis, PRPP => histidine (M00026)
- Threonine biosynthesis, aspartate => homoserine => threonine (M00018)
- Trehalose biosynthesis, D-glucose-1P => trehalose (M00565)
- Leucine biosynthesis, 2-oxoisovalerate => 2-oxoisocaproate (M00432)
- Siroheme biosynthesis, glutamyl-tRNA => siroheme (M00846)
- dTDP-L-Rha biosynthesis, Glc-1P => dTDP-L-Rha (M00793)
